One subsystem of Path2Models BMID000000142154, a genome-scale metabolic model of Chlamydia trachomatis L2b/Canada1: 17 reactions and 18 genes.
The model assigns no subsystems; reactions are grouped by the KEGG pathway of their KEGG reaction, so a group may be only a fragment of its pathway. Arrows are two-way because the pipeline did not curate directions.

- H2O + D-glyceraldehyde 3-phosphate + L-tryptophan zwitterion ⇌ L-serine + (1S,2R)-1-C-(indol-3-yl)glycerol 3-phosphate(2-) in the intracellular. L-serine hydro-lyase [adding 1-C-(indol-3-yl)glycerol 3-phosphate; L-tryptophan and glyceraldehyde-3-phosphate-forming] (EC 4.2.1.20), encoded by L2BCAN1_00171 or L2BCAN1_00172 or MetaCyc_GJU4_176_MONOMER.
- indole + D-glyceraldehyde 3-phosphate ⇌ (1S,2R)-1-C-(indol-3-yl)glycerol 3-phosphate(2-) in the intracellular. (1S,2R)-1-C-(indol-3-yl)glycerol 3-phosphate D-glyceraldehyde-3-phosphate-lyase (EC 4.1.2.8, 4.2.1.20), encoded by L2BCAN1_00172 or MetaCyc_GJU4_176_MONOMER.
- H(+) + 1-(2-carboxylatophenylamino)-1-deoxy-D-ribulose 5-phosphate(3-) ⇌ CO(2) + H2O + (1S,2R)-1-C-(indol-3-yl)glycerol 3-phosphate(2-) in the intracellular. 1-(2-Carboxyphenylamino)-1-deoxy-D-ribulose-5-phosphate carboxy-lyase(cyclizing) (EC 4.1.1.48), encoded by MetaCyc_GJU4_345_MONOMER.
- H2O + L-tryptophan zwitterion ⇌ indole + L-serine in the intracellular. L-serine hydro-lyase (adding indole; L-tryptophan-forming) (EC 4.2.1.122, 4.2.1.20), encoded by L2BCAN1_00171 or L2BCAN1_00172 or MetaCyc_GJU4_176_MONOMER.
- H2O + D-erythrose 4-phosphate(2-) + phosphoenolpyruvate ⇌ 7-phospho-2-dehydro-3-deoxy-D-arabino-heptonate + phosphate in the intracellular. Phosphoenolpyruvate:D-erythrose-4-phosphate C-(1-carboxyvinyl)transferase (phosphate hydrolysing, 2-carboxy-2-oxoethyl-forming) (EC 2.5.1.54, 4.1.2.15), encoded by L2BCAN1_00397 or MetaCyc_GJU4_403_MONOMER.
- (-)-3-dehydroquinate + phosphate ⇌ 7-phospho-2-dehydro-3-deoxy-D-arabino-heptonate in the intracellular. 2-Dehydro-3-deoxy-D-arabino-heptonate 7-phosphate phosphate-lyase (cyclyzing) (EC 4.2.3.4, 4.6.1.3), encoded by L2BCAN1_00384 or MetaCyc_GJU4_390_MONOMER.
- 3-phosphoshikimate + phosphoenolpyruvate ⇌ 5-O-(1-carboxylatovinyl)-3-phosphonatoshikimate + phosphate in the intracellular. Phosphoenolpyruvate:3-phosphoshikimate 5-O-(1-carboxyvinyl)-transferase (EC 2.5.1.19), encoded by L2BCAN1_00381 or MetaCyc_GJU4_387_MONOMER.
- chorismate(2-) + phosphate ⇌ 5-O-(1-carboxylatovinyl)-3-phosphonatoshikimate in the intracellular. 5-O-(1-Carboxyvinyl)-3-phosphoshikimate phosphate-lyase (chorismate-forming) (EC 4.2.3.5), encoded by L2BCAN1_00383 or MetaCyc_GJU4_389_MONOMER.
- H(+) + 3-phosphoshikimate + ADP ⇌ ATP + shikimate in the intracellular. ATP:shikimate 3-phosphotransferase (EC 2.7.1.71), encoded by L2BCAN1_00382 or MetaCyc_GJU4_388_MONOMER.
- H(+) + NADPH + 3-Dehydroshikimate ⇌ NADP(+) + shikimate in the intracellular. Shikimate:NADP+ 3-oxidoreductase (EC 1.1.1.25, 1.1.1.282), encoded by L2BCAN1_00385 or MetaCyc_GJU4_391_MONOMER.
- 3-Dehydroshikimate + pyrroloquinoline quinol(3-) ⇌ pyrroloquinoline quinone + shikimate in the intracellular. Shikimate:pyrroloquinoline-quinone 3-oxidoreductase (EC 1.1.5.8, 1.1.99.25), encoded by L2BCAN1_00385.
- H(+) + NADH(2-) + 3-Dehydroshikimate ⇌ shikimate + NAD(+) in the intracellular. shikimate:NAD+ 3-oxidoreductase (EC 1.1.1.-, 1.1.1.25, 1.1.1.282), encoded by L2BCAN1_00385.
- H2O + 3-Dehydroshikimate ⇌ (-)-3-dehydroquinate in the intracellular. 3-Dehydroquinate hydro-lyase (EC 4.2.1.10), encoded by L2BCAN1_00385 or MetaCyc_GJU4_391_MONOMER.
- anthranilate + 5-phosphoribosyl diphosphate ⇌ diphosphate(3-) + N-(5-phosphonato-beta-D-ribosyl)anthranilate in the intracellular. N-(5-Phospho-D-ribosyl)anthranilate:pyrophosphate phosphoribosyl-transferase (EC 2.4.2.18), no gene assigned.
- N-(5-phosphonato-beta-D-ribosyl)anthranilate ⇌ 1-(2-carboxylatophenylamino)-1-deoxy-D-ribulose 5-phosphate(3-) in the intracellular. N-(5-Phospho-beta-D-ribosyl)anthranilate ketol-isomerase (EC 5.3.1.24), encoded by L2BCAN1_00338 or MetaCyc_GJU4_345_MONOMER.
- 2-oxoglutarate + L-phenylalanine ⇌ keto-phenylpyruvate + L-glutamate in the intracellular. L-Phenylalanine:2-oxoglutarate aminotransferase (EC 2.6.1.1, 2.6.1.24, 2.6.1.42, 2.6.1.5, 2.6.1.57, 2.6.1.58, 2.6.1.60, 2.6.1.7, 2.6.1.9), encoded by MetaCyc_GJU4_672_MONOMER.
- H(+) + anthranilate + pyruvate + L-glutamate ⇌ chorismate(2-) + L-glutamine zwitterion in the intracellular. Chorismate pyruvate-lyase (amino-accepting) (EC 4.1.3.27), no gene assigned.

Genes: L2BCAN1_00171, L2BCAN1_00172, MetaCyc_GJU4_176_MONOMER, L2BCAN1_00397, MetaCyc_GJU4_403_MONOMER, L2BCAN1_00383, MetaCyc_GJU4_389_MONOMER, L2BCAN1_00338, MetaCyc_GJU4_345_MONOMER, L2BCAN1_00381, MetaCyc_GJU4_387_MONOMER, L2BCAN1_00382, MetaCyc_GJU4_388_MONOMER, L2BCAN1_00385, MetaCyc_GJU4_391_MONOMER, L2BCAN1_00384, MetaCyc_GJU4_390_MONOMER, MetaCyc_GJU4_672_MONOMER

Subsystem: Phenylalanine, tyrosine and tryptophan biosynthesis